Organism: Escherichia coli O157:H7
Category: Metabolite Pathway / Metabolic
Propagated by homology from SMP0641555

Summary
Phospholipids are membrane components in E. coli. The major phospholipids of E. coli are phosphatidylethanolamine, phosphatidylglycerol, and cardiolipin. All phospholipids contain sn-glycerol-3-phosphate esterified with fatty acids at the sn-1 and sn-2 positions. The reaction starts from a glycerone phosphate (dihydroxyacetone phosphate) produced in glycolysis. The glycerone phosphate is transformed into an sn-glycerol 3-phosphate (glycerol 3 phosphate) by NADPH-driven glycerol-3-phosphate dehydrogenase. sn-Glycerol 3-phosphate is transformed to a 1-acyl-sn-glycerol 3-phosphate (lysophosphatidic acid). This can be achieved by an sn-glycerol-3-phosphate acyltransferase that interacts either with a long-chain acyl-CoA or with an acyl-[acp]. The 1-acyl-sn-glycerol 3-phosphate is transformed into a 1,2-diacyl-sn-glycerol 3-phosphate (phosphatidic acid) through a 1-acylglycerol-3-phosphate O-acyltransferase. This compound is then converted into a CPD-diacylglycerol through a CTP phosphatidate cytididyltransferase. CPD-diacylglycerol can be transformed either into an L-1-phosphatidylserine or an L-1-phosphatidylglycerol-phosphate through a phosphatidylserine synthase or a phosphatidylglycerophosphate synthase, respectively. The L-1-phosphatidylserine transforms into L-1-phosphatidylethanolamine through a phosphatidylserine decarboxylase. On the other hand, L-1-phosphatidylglycerol-phosphate gets transformed into an L-1-phosphatidyl-glycerol through a phosphatidylglycerophosphatase. These 2 products combine to produce a cardiolipin and an ethanolamine. The L-1 phosphatidyl-glycerol can also interact with cardiolipin synthase resulting in a glycerol and a cardiolipin.

References
PMID 8041620, PMID 9278503, PMID 16738553, PMID 10074094, PMID 6251087, PMID 6997313, PMID 1557036, PMID 2995358, PMID 2002065, PMID 9205837, PMID 3042771, PMID 7610040, PMID 2846511, PMID 8940025, PMID 9097039, PMID 2846510, PMID 8905232

Pathway: Cardiolipin Biosynthesis CL(i-19:0/12:0/i-19:0/12:0) (SMP0676368)